Lysine biosynthesis - Porphyromonas gingivalis ATCC 33277
KEGG pathway pgn00300
Organism: Porphyromonas gingivalis ATCC 33277 (Prokaryotes > Bacteria > Bacteroidota > Porphyromonas)
Derived from the reference map by orthology, which does not show that the pathway is active here.
Class: Metabolism > Amino acid metabolism

Lysine biosynthesis, DAP dehydrogenase pathway, aspartate => lysine (module M00526, complete in this genome)
(1) L-Aspartate => 4-Phospho-L-aspartate. ATP + L-Aspartate <=> ADP + 4-Phospho-L-aspartate (R00480, EC 2.7.2.4). Catalysed by aspartate kinase: PGN_0096.
(2) 4-Phospho-L-aspartate => L-Aspartate 4-semialdehyde. L-Aspartate 4-semialdehyde + Orthophosphate + NADP+ <=> 4-Phospho-L-aspartate + NADPH + H+ (R02291, EC 1.2.1.11). Catalysed by aspartate-semialdehyde dehydrogenase: PGN_0618.
(3) L-Aspartate 4-semialdehyde => (2S,4S)-4-Hydroxy-2,3,4,5-tetrahydrodipicolinate. L-Aspartate 4-semialdehyde + Pyruvate <=> (2S,4S)-4-Hydroxy-2,3,4,5-tetrahydrodipicolinate + H2O (R10147, EC 4.3.3.7). Catalysed by 4-hydroxy-tetrahydrodipicolinate synthase: dapA (PGN_1996).
(4) (2S,4S)-4-Hydroxy-2,3,4,5-tetrahydrodipicolinate => 2,3,4,5-Tetrahydrodipicolinate. 2,3,4,5-Tetrahydrodipicolinate + NAD+ + H2O <=> (2S,4S)-4-Hydroxy-2,3,4,5-tetrahydrodipicolinate + NADH + H+ (R04198, EC 1.17.1.8). Catalysed by 4-hydroxy-tetrahydrodipicolinate reductase: dapB (PGN_1947). Alternatively: 2,3,4,5-Tetrahydrodipicolinate + NADP+ + H2O <=> (2S,4S)-4-Hydroxy-2,3,4,5-tetrahydrodipicolinate + NADPH + H+ (R04199, EC 1.17.1.8). Catalysed by 4-hydroxy-tetrahydrodipicolinate reductase: dapB.
(5) 2,3,4,5-Tetrahydrodipicolinate => L-2-Amino-6-oxoheptanedioate. L-2-Amino-6-oxoheptanedioate <=> 2,3,4,5-Tetrahydrodipicolinate + H2O (R04336). Non-enzymatic.
(6) L-2-Amino-6-oxoheptanedioate <=> meso-2,6-Diaminoheptanedioate. meso-2,6-Diaminoheptanedioate + NADP+ + H2O <=> L-2-Amino-6-oxoheptanedioate + Ammonia + NADPH + H+ (R02755, EC 1.4.1.16). Catalysed by diaminopimelate dehydrogenase: PGN_0830.
(7) meso-2,6-Diaminoheptanedioate => L-Lysine. meso-2,6-Diaminoheptanedioate <=> L-Lysine + CO2 (R00451, EC 4.1.1.20). Catalysed by diaminopimelate decarboxylase: PGN_0100, PGN_1272.

Further reactions
  meso-2,6-Diaminoheptanedioate => UDP-N-acetylmuramoyl-L-alanyl-gamma-D-glutamyl-meso-2,6-diaminopimelate. ATP + UDP-N-acetylmuramoyl-L-alanyl-D-glutamate + meso-2,6-Diaminoheptanedioate <=> ADP + Orthophosphate + UDP-N-acetylmuramoyl-L-alanyl-gamma-D-glutamyl-meso-2,6-diaminopimelate (R02788, EC 6.3.2.13). Catalysed by UDP-N-acetylmuramoyl-L-alanyl-D-glutamate--2,6-diaminopimelate ligase: PGN_0623.
  UDP-N-acetylmuramoyl-L-alanyl-gamma-D-glutamyl-meso-2,6-diaminopimelate => UDP-N-acetylmuramoyl-L-alanyl-D-glutamyl-6-carboxy-L-lysyl-D-alanyl-D-alanine. ATP + UDP-N-acetylmuramoyl-L-alanyl-gamma-D-glutamyl-meso-2,6-diaminopimelate + D-Alanyl-D-alanine <=> ADP + Orthophosphate + UDP-N-acetylmuramoyl-L-alanyl-D-glutamyl-6-carboxy-L-lysyl-D-alanyl-D-alanine (R04617, EC 6.3.2.10). Catalysed by Alr-MurF fusion protein: PGN_1194; UDP-N-acetylmuramoyl-tripeptide--D-alanyl-D-alanine ligase: PGN_1203.

Modules complete in this genome
  Lysine biosynthesis, DAP dehydrogenase pathway, aspartate => lysine (M00526)
